Cardiolipin Biosynthesis CL(16:0/18:0/18:2(9Z,12Z)/22:5(7Z,10Z,13Z,16Z,19Z)) (SMP0693648)

Organism: Rattus norvegicus
Category: Metabolite Pathway / Metabolic
Propagated by homology from SMP0238091

Summary
Cardiolipin (CL) is an important component of the inner mitochondrial membrane where it constitutes about 20% of the total lipid composition. It is essential for the optimal function of numerous enzymes that are involved in mitochondrial energy metabolism (Wikipedia). Cardiolipin biosynthesis occurs mainly in the mitochondria, but there also exists an alternative synthesis route for CDP-diacylglycerol that takes place in the endoplasmic reticulum. This second route may supplement this pathway. All membrane-localized enzymes are coloured dark green in the image. First, dihydroxyacetone phosphate (or glycerone phosphate) from glycolysis is used by the cytosolic enzyme glycerol-3-phosphate dehydrogenase [NAD(+)] to synthesize sn-glycerol 3-phosphate. Second, the mitochondrial outer membrane enzyme glycerol-3-phosphate acyltransferase esterifies an acyl-group to the sn-1 position of sn-glycerol 3-phosphate to form 1-acyl-sn-glycerol 3-phosphate (lysophosphatidic acid or LPA). Third, the enzyme 1-acyl-sn-glycerol-3-phosphate acyltransferase converts LPA into phosphatidic acid (PA or 1,2-diacyl-sn-glycerol 3-phosphate) by esterifying an acyl-group to the sn-2 position of the glycerol backbone. PA is then transferred to the inner mitochondrial membrane to continue cardiolipin synthesis. Fourth, magnesium-dependent phosphatidate cytidylyltransferase catalyzes the conversion of PA into CDP-diacylglycerol. Fifth, CDP-diacylglycerol--glycerol-3-phosphate 3-phosphatidyltransferase synthesizes phosphatidylglycerophosphate (PGP). Sixth, phosphatidylglycerophosphatase and protein-tyrosine phosphatase dephosphorylates PGP to form phosphatidylglycerol (PG). Last, cardiolipin synthase catalyzes the synthesis of cardiolipin by transferring a phosphatidyl group from a second CDP-diacylglycerol to PG. It requires a divalent metal cation cofactor.

References
PMID 15057822, PMID 22673903, PMID 15489334, PMID 15632090